One subsystem of iIT341_mseed (MGXlab/DNNGIOR), a genome-scale metabolic model of Helicobacter pylori 26695: 20 reactions and 11 genes.
The model file names no subsystems; reactions are grouped by the subsystem or pathway that their identifiers have in BiGG, VMH, KEGG or MetaCyc, so a group may be only a fragment of its pathway.

1. cytidine transport in via proton symport (periplasm)
   Cytidine [extracellular space] + H+ [extracellular space] → Cytidine [cytosol] + H+ [cytosol]
   Genes: HP1180

2. adenosine transport in via proton symport (periplasm)
   Adenosine [extracellular space] + H+ [extracellular space] → Adenosine [cytosol] + H+ [cytosol]
   Genes: HP1180

3. AAtr
   Acrylamide [extracellular space] ⇌ Acrylamide [cytosol]

4. L-asparagine reversible transport via proton symport (periplasm)
   L-Asparagine [extracellular space] + H+ [extracellular space] → L-Asparagine [cytosol] + H+ [cytosol]
   Genes: HP0724

5. L aspartate reversible transport via proton symport
   L-Aspartate [extracellular space] + H+ [extracellular space] ⇌ L-Aspartate [cytosol] + H+ [cytosol]
   Genes: HP0724

6. D-serine transport via proton symport, EC 2.A.3.1.-
   H+ [extracellular space] + D-Serine [extracellular space] → H+ [cytosol] + D-Serine [cytosol]
   Genes: HP0942

7. iron (II) transport via ABC system
   ATP [cytosol] + Fe2+ [extracellular space] + H2O [cytosol] → ADP [cytosol] + Fe2+ [cytosol] + H+ [cytosol] + Phosphate [cytosol]
   Genes: HP0687

8. iron (III) dicitrate transport via ABC system
   ATP [cytosol] + 2 Citrate [extracellular space] + Iron (Fe3+) [extracellular space] + H2O [cytosol] → ADP [cytosol] + 2 Citrate [cytosol] + Iron (Fe3+) [cytosol] + H+ [cytosol] + Phosphate [cytosol]
   Genes: (HP0889 and HP0888) or HP0807 or HP0686 or HP1400

9. L glutamate transport via proton symport  reversible
   L-Glutamate [extracellular space] + H+ [extracellular space] ⇌ L-Glutamate [cytosol] + H+ [cytosol]
   Genes: HP1506

10. L malate reversible transport via proton symport, EC 2.A.56.-.-
   H+ [extracellular space] + L-Malate [extracellular space] ⇌ H+ [cytosol] + L-Malate [cytosol]
   Genes: HP0724

11. L-methionine transport via ABC system, EC 3.6.3.22
   ATP [cytosol] + H2O [cytosol] + L-Methionine [extracellular space] → ADP [cytosol] + H+ [cytosol] + L-Methionine [cytosol] + Phosphate [cytosol]

12. L-leucine transport via ABC system, EC 3.6.3.22
   ATP [cytosol] + H2O [cytosol] + L-Leucine [extracellular space] → ADP [cytosol] + H+ [cytosol] + L-Leucine [cytosol] + Phosphate [cytosol]

13. Nitrate transport in via proton symport
   H+ [extracellular space] + Nitrate [cytosol] → H+ [cytosol] + Nitrate [extracellular space]

14. Sulfate transport via ABC system, EC 3.6.3.25
   ATP [cytosol] + H2O [cytosol] + Sulfate [extracellular space] → ADP [cytosol] + H+ [cytosol] + Phosphate [cytosol] + Sulfate [cytosol]
   Genes: HP0228

15. Thymidine transport in via proton symport
   H+ [extracellular space] + Thymidine [extracellular space] → H+ [cytosol] + Thymidine [cytosol]
   Genes: HP1180

16. L-threonine reversible transport via proton symport (periplasm)
   H+ [extracellular space] + L-Threonine [extracellular space] ⇌ H+ [cytosol] + L-Threonine [cytosol]

17. L-tryptophan reversible transport via proton symport (periplasm), EC 2.A.3.1.-
   H+ [extracellular space] + L-Tryptophan [extracellular space] ⇌ H+ [cytosol] + L-Tryptophan [cytosol]

18. L tyrosine reversible transport via proton symport
   H+ [extracellular space] + L-Tyrosine [extracellular space] ⇌ H+ [cytosol] + L-Tyrosine [cytosol]

19. Uracil transport in via proton symport, EC 2.A.40.-.-
   H+ [extracellular space] + Uracil [extracellular space] → H+ [cytosol] + Uracil [cytosol]

20. xanthine transport in via proton symport (periplasm), EC 2.A.40.-.-
   H+ [extracellular space] + Xanthine [extracellular space] → H+ [cytosol] + Xanthine [cytosol]

Genes: HP1180, HP0724, HP0942, HP0687, HP0889, HP0888, HP0807, HP0686, HP1400, HP1506, HP0228

Subsystem: Transport